AGORA2 Bifidobacterium longum subsp longum F8: Nucleotide interconversion
Organism: Bifidobacterium longum subsp longum F8
54 reactions and 48 genes.

reaction | equation | compartment | EC | gene rule | PMID
23PDE2: 2,3-Cyclic UMP 3-nucleotidohydrolase | 2,3-cyclic UMP(1-) + Water => 3-UMP(2-) + proton | cytosol | 3.1.4.16 | BIL_RS00650 | -
23PDE4: 2,3-Cyclic CMP 3-nucleotidohydrolase | 2,3-Cyclic CMP + Water => 3-cmp + proton | cytosol | 3.1.4.16 | BIL_RS00650 | -
23PDE7: 2,3-Cyclic AMP 3-nucleotidohydrolase | 2,3-Cyclic AMP + Water => 3-AMP(2-) + proton | cytosol | 3.1.4.16 | BIL_RS00650 | -
23PDE9: 2,3-Cyclic GMP 3-nucleotidohydrolase | 2,3-Cyclic GMP + Water => 3-GMP + proton | cytosol | 3.1.4.16 | BIL_RS00650 | -
ADK1: Adenylate Kinase | AMP + ATP <=> 2 ADP | cytosol | 2.7.4.3 | 722911.3.1637_17.peg | -
ADK10: adenylate kinase (dTTP) | AMP + dTTP <=> ADP + dTDP | cytosol | - | 722911.3.1637_17.peg | -
ADK2: adenylate kinase (Inorganic triphosphate) | AMP + triphosphate(5-) <=> ADP + Diphosphate | cytosol | 2.7.4.3 | WP_007053046.1 or BIL_RS02025 | -
ADK3: Adentylate Kinase (GTP) | AMP + GTP <=> ADP + GDP | cytosol | 2.7.4.10, 2.7.4.4 | 722911.3.1637_17.peg | -
ADNCYC: Adenylate Cyclase | ATP => 3,5-cyclic AMP(1-) + Diphosphate | cytosol | 4.6.1.1 | (WP_007054770.1 or BIL_RS09320 or BIL_RS07755) or (BIL_RS09320 or BIL_RS07755 or WP_007054770.1) | -
ADPRDP: ADPribose Diphosphatase | ADPribose + Water => AMP + 2 proton + alpha-D-Ribose 5-phosphate | cytosol | 3.6.1.13 | WP_015512137.1 or WP_044581029.1 or WP_007056273.1 or WP_015512536.1 or WP_007051922.1 or BIL_RS04890 or BIL_RS07210 or WP_007057255.1 or BIL_RS05965 or BIL_RS05990 | -
ADSS: Adenylosuccinate Synthase | L-aspartate + GTP + IMP => N6-(1,2-Dicarboxyethyl)-AMP + GDP + 2 proton + hydrogenphosphate | cytosol | 6.3.4.4 | 722911.3.1401.peg | -
BPNT: 3, 5-Bisphosphate Nucleotidase | Water + adenosine 3,5-bismonophosphate(4-) => AMP + hydrogenphosphate | cytosol | 3.1.3.7, 3.1.3.97 | - | -
CYTDK3: ITPcytidine 5-phosphotransferase | Cytidine + ITP(3-) => CMP + proton + IDP(3-) | cytosol | 2.7.4.14 | BIL_RS04705 | -
CYTK1: Cytidylate Kinase (CMP) | ATP + CMP <=> ADP + CDP | cytosol | 2.7.4.14, 2.7.4.25 | BIL_RS04705 | -
ADK5: adenylate kinase (CTP) | AMP + CTP <=> ADP + CDP | cytosol | - | 722911.3.1637_17.peg | -
RNDR3: Ribonucleoside-Diphosphate Reductase (CDP) | CDP + Reduced thioredoxin => dCDP + Water + Oxidized thioredoxin | cytosol | 1.17.4.1 | BIL_RS09815 and BIL_RS09810 and BIL_RS09805 | -
ADK8: adenylate kinase (dCTP) | AMP + dCTP <=> ADP + dCDP | cytosol | - | 722911.3.1637_17.peg | -
CYTK2: Cytidylate Kinase (dCMP) | ATP + dCMP <=> ADP + dCDP | cytosol | 2.7.4.13, 2.7.4.14, 2.7.4.25 | BIL_RS04705 | -
DGK1: Deoxyguanylate Kinase (dGMP:ATP) | ATP + dGMP <=> ADP + dGDP | cytosol | 2.7.4.12, 2.7.4.13, 2.7.4.8 | (BIL_RS00390 or WP_007053267.1) or (BIL_RS00390 or WP_007053267.1) | -
ADK9: adenylate kinase (dGTP) | AMP + dGTP <=> ADP + dGDP | cytosol | - | 722911.3.1637_17.peg | -
IMPD: IMP Dehydrogenase | Water + IMP + Nicotinamide adenine dinucleotide => proton + Nicotinamide adenine dinucleotide - reduced + Xanthosine 5-phosphate | cytosol | 1.1.1.205 | 722911.3.536_19.peg or 722911.3.906_19.peg | -
GMPS2: GMP Synthase | ATP + L-glutamine + Water + Xanthosine 5-phosphate => AMP + L-glutamate + GMP + 2 proton + Diphosphate | cytosol | 6.3.5.2 | 722911.3.1130_17.peg or 722911.3.237_18.peg | -
GK1: Guanylate Kinase (GMP:ATP) | ATP + GMP <=> ADP + GDP | cytosol | 2.7.4.8 | (BIL_RS00390 or WP_007053267.1) or (BIL_RS00390 or WP_007053267.1) | -
GK2: guanylate kinase (GMPdATP) | dATP + GMP <=> dADP + GDP | cytosol | 2.7.4.8 | WP_007053267.1 or BIL_RS00390 | -
ADK7: adenylate kinase (dATP) | AMP + dATP <=> ADP + dADP | cytosol | - | 722911.3.1637_17.peg | -
r0345: ATP:AMP Phosphotransferase Ec:2.7.4.11 | ATP + dAMP(2-) <=> ADP + dADP | cytosol | 2.7.4.11 | BIL_RS02025 or WP_007053046.1 | -
NTD9: 5-Nucleotidase (GMP) | GMP + Water => Guanosine + hydrogenphosphate | cytosol | 3.1.3.5 | BIL_RS00710 or WP_032684344.1 or BIL_RS00650 | -
GNNUC: Guanosine ribohydrolase | Guanosine + Water => Guanine + D-ribose | cytosol | 3.2.2.1 | BIL_RS00225 or BIL_RS07745 or BIL_RS01000 | -
r1384: Guanosine Aminohydrolase | Guanosine + Water + proton <=> Ammonium + xanthosine | cytosol | 3.5.4.15 | WP_007052762.1 or BIL_RS04435 | -
XTSNH: Xanthosine hydrolase | Water + xanthosine => D-ribose + Xanthine | cytosol | 3.2.2.8 | BIL_RS01000 or BIL_RS07745 or BIL_RS00225 | -
NTD10: 5-Nucleotidase (XMP) | Water + Xanthosine 5-phosphate => hydrogenphosphate + xanthosine | cytosol | 3.1.3.5 | BIL_RS00710 or BIL_RS00650 or WP_032684344.1 | -
INSH: Inosine hydrolase | Water + Inosine => Hypoxanthine + D-ribose | cytosol | 3.2.2.8 | BIL_RS01000 or BIL_RS07745 or BIL_RS00225 | -
NPPH: ATP:nucleoside-phosphate phosphotransferase | ATP + Nucleoside phosphate <=> ADP + Nucleoside diphosphate | cytosol | - | BIL_RS00390 or WP_007053267.1 | -
NTD6: 5-Nucleotidase (dAMP) | dAMP(2-) + Water => 2-deoxyadenosine + hydrogenphosphate | cytosol | 3.1.3.5, 3.1.3.89 | BIL_RS00650 or WP_032684344.1 or BIL_RS00710 | -
NTD7: 5-Nucleotidase (AMP) | AMP + Water => Adenosine + hydrogenphosphate | cytosol | 3.1.3.5 | BIL_RS00650 or WP_032684344.1 or BIL_RS00710 | -
ADNK1: Adenosine Kinase | Adenosine + ATP => ADP + AMP + proton | cytosol | 2.7.1.20, 2.7.1.74 | BIL_RS06010 or WP_007051918.1 | -
NTD8: 5-Nucleotidase (dGMP) | dGMP + Water => Deoxyguanosine + hydrogenphosphate | cytosol | 3.1.3.5, 3.1.3.89 | BIL_RS00710 or WP_032684344.1 or BIL_RS00650 | -
RNDR1: Ribonucleoside-Diphosphate Reductase (ADP) | ADP + Reduced thioredoxin => dADP + Water + Oxidized thioredoxin | cytosol | 1.17.4.1 | BIL_RS09815 and BIL_RS09810 and BIL_RS09805 | -
RNDR2: Ribonucleoside-Diphosphate Reductase (GDP) | GDP + Reduced thioredoxin => dGDP + Water + Oxidized thioredoxin | cytosol | 1.17.4.1 | BIL_RS09810 and BIL_RS09815 and BIL_RS09805 | -
RNDR4: Ribonucleoside-Diphosphate Reductase (UDP) | Reduced thioredoxin + UDP => dUDP + Water + Oxidized thioredoxin | cytosol | 1.17.4.1 | BIL_RS09810 and BIL_RS09815 and BIL_RS09805 | -
ADK11: adenylate kinase (dUTP) | AMP + dUTP <=> ADP + dUDP | cytosol | - | 722911.3.1637_17.peg | -
URIDK3: ATP:dUMP Phosphotransferase | ATP + dUMP <=> ADP + dUDP | cytosol | 3.2.1.18 | WP_007053267.1 or BIL_RS00390 | -
RNTR1: ribonucleoside-triphosphate reductase (ATP) | ATP + Reduced thioredoxin => dATP + Water + Oxidized thioredoxin | cytosol | 1.17.4.2 | BIL_RS01105 | -
RNTR2: ribonucleoside-triphosphate reductase (GTP) | GTP + Reduced thioredoxin => dGTP + Water + Oxidized thioredoxin | cytosol | 1.17.4.2 | BIL_RS01105 | -
SADT: Sulfate Adenylyltransferase | ATP + proton + sulfate => 5-adenylyl sulfate(2-) + Diphosphate | cytosol | 2.7.7.4 | 722911.3.627_11.peg or 722911.3.628_11.peg or 722911.3.630_4.peg | -
TMDS: Thymidylate Synthase | dUMP + 5,10-Methylenetetrahydrofolate => 7,8-Dihydrofolate + dTMP | cytosol | 2.1.1.45 | 722911.3.1575_20.peg | -
DTMPK: DTMP Kinase | ATP + dTMP => ADP + dTDP | cytosol | 2.7.4.12, 2.7.4.13, 2.7.4.9 | WP_015512504.1 or BIL_RS08820 | -
UMPK: UMP Kinase | ATP + UMP <=> ADP + UDP | cytosol | 2.7.4.14, 2.7.4.22, 2.7.4.4 | (WP_007053046.1 or BIL_RS02025) or (WP_007053267.1 or BIL_RS00390) | -
CTPS1: CTP Synthase (NH3) | ATP + Ammonium + UTP => ADP + CTP + 2 proton + hydrogenphosphate | cytosol | 6.3.4.2 | BIL_RS05340 or (WP_007051163.1 or BIL_RS06350) | -
DCTPD2: dCTP deaminase | CTP + Water + proton => Ammonium + UTP | cytosol | 3.5.4.13 | WP_007051821.1 | -
RNTR4: ribonucleoside-triphosphate reductase (UTP) | Reduced thioredoxin + UTP => dUTP + Water + Oxidized thioredoxin | cytosol | 1.17.4.2 | BIL_RS01105 | -
UTPATPT: Uridine triphosphate:AMP phosphotransferase | AMP + UTP <=> ADP + UDP | cytosol | 2.7.4.10 | 722911.3.1637_17.peg | -
RNTR3: ribonucleoside-triphosphate reductase (CTP) | CTP + Reduced thioredoxin => dCTP + Water + Oxidized thioredoxin | cytosol | 1.17.4.2 | BIL_RS01105 | -
DCTPD: dCTP deaminase | dCTP + Water + proton => dUTP + Ammonium | cytosol | 3.5.4.13 | WP_007051821.1 | -